One subsystem of blankName (saracardoso/Metabolic_Models), a genome-scale metabolic model of Homo sapiens: 4034 reactions and 586 genes (part 10 of 21).

1486. MAR00277
   (6Z,9Z)-octadecadienoic acid [cytosol] + ATP [cytosol] + H2O [cytosol] => (6Z,9Z)-octadecadienoic acid [extracellular] + ADP [cytosol] + H+ [cytosol] + Pi [cytosol]
   Genes: ABCA1 Closed in the default model.

1487. MAR00420
   (6Z,9Z,12Z,15Z,18Z)-TPA [extracellular] => (6Z,9Z,12Z,15Z,18Z)-TPA [cytosol]
   Genes: SLC27A6 or FABP3 or SLC27A1 or CD36 or SLC27A3 or FABP2 or FABP1 or FABP7 or FABP5 or SLC27A4 or FABP6 or FABP4 or FABP12 or FABP9

1488. MAR00423
   (6Z,9Z,12Z,15Z,18Z)-TPA [cytosol] + ATP [cytosol] + H2O [cytosol] => (6Z,9Z,12Z,15Z,18Z)-TPA [extracellular] + ADP [cytosol] + H+ [cytosol] + Pi [cytosol]
   Genes: ABCA1 Closed in the default model.

1489. MAR00372
   (6Z,9Z,12Z,15Z,18Z,21Z)-THA [extracellular] => (6Z,9Z,12Z,15Z,18Z,21Z)-THA [cytosol]
   Genes: SLC27A6 or FABP3 or SLC27A1 or CD36 or SLC27A3 or FABP2 or FABP1 or FABP7 or FABP5 or SLC27A4 or FABP6 or FABP4 or FABP12 or FABP9

1490. MAR00375
   (6Z,9Z,12Z,15Z,18Z,21Z)-THA [cytosol] + ATP [cytosol] + H2O [cytosol] => (6Z,9Z,12Z,15Z,18Z,21Z)-THA [extracellular] + ADP [cytosol] + H+ [cytosol] + Pi [cytosol]
   Genes: ABCA1 Closed in the default model.

1491. MAR00270
   (7Z)-octadecenoic acid [extracellular] => (7Z)-octadecenoic acid [cytosol]
   Genes: SLC27A6 or FABP3 or SLC27A1 or CD36 or SLC27A3 or FABP2 or FABP1 or FABP7 or FABP5 or SLC27A4 or FABP6 or FABP4 or FABP12 or FABP9 Closed in the default model.

1492. MAR00273
   (7Z)-octadecenoic acid [cytosol] + ATP [cytosol] + H2O [cytosol] => (7Z)-octadecenoic acid [extracellular] + ADP [cytosol] + H+ [cytosol] + Pi [cytosol]
   Genes: ABCA1 Closed in the default model.

1493. MAR00203
   (7Z)-tetradecenoic acid [extracellular] => (7Z)-tetradecenoic acid [cytosol]
   Genes: SLC27A6 or FABP3 or SLC27A1 or CD36 or SLC27A3 or FABP2 or FABP1 or FABP7 or FABP5 or SLC27A4 or FABP6 or FABP4 or FABP12 or FABP9 Closed in the default model.

1494. MAR00207
   (7Z)-tetradecenoic acid [cytosol] + ATP [cytosol] + H2O [cytosol] => (7Z)-tetradecenoic acid [extracellular] + ADP [cytosol] + H+ [cytosol] + Pi [cytosol]
   Genes: ABCA1 Closed in the default model.

1495. MAR00199
   (9E)-tetradecenoic acid [extracellular] => (9E)-tetradecenoic acid [cytosol]
   Genes: SLC27A6 or FABP3 or SLC27A1 or CD36 or SLC27A3 or FABP2 or FABP1 or FABP7 or FABP5 or SLC27A4 or FABP6 or FABP4 or FABP12 or FABP9 Closed in the default model.

1496. MAR00202
   (9E)-tetradecenoic acid [cytosol] + ATP [cytosol] + H2O [cytosol] => (9E)-tetradecenoic acid [extracellular] + ADP [cytosol] + H+ [cytosol] + Pi [cytosol]
   Genes: ABCA1

1497. MAR00416
   (9Z,12Z,15Z,18Z)-TTA [extracellular] => (9Z,12Z,15Z,18Z)-TTA [cytosol]
   Genes: SLC27A6 or FABP3 or SLC27A1 or CD36 or SLC27A3 or FABP2 or FABP1 or FABP7 or FABP5 or SLC27A4 or FABP6 or FABP4 or FABP12 or FABP9

1498. MAR00419
   (9Z,12Z,15Z,18Z)-TTA [cytosol] + ATP [cytosol] + H2O [cytosol] => (9Z,12Z,15Z,18Z)-TTA [extracellular] + ADP [cytosol] + H+ [cytosol] + Pi [cytosol]
   Genes: ABCA1 Closed in the default model.

1499. MAR00368
   (9Z,12Z,15Z,18Z,21Z)-TPA [extracellular] => (9Z,12Z,15Z,18Z,21Z)-TPA [cytosol]
   Genes: SLC27A6 or FABP3 or SLC27A1 or CD36 or SLC27A3 or FABP2 or FABP1 or FABP7 or FABP5 or SLC27A4 or FABP6 or FABP4 or FABP12 or FABP9

1500. MAR00371
   (9Z,12Z,15Z,18Z,21Z)-TPA [cytosol] + ATP [cytosol] + H2O [cytosol] => (9Z,12Z,15Z,18Z,21Z)-TPA [extracellular] + ADP [cytosol] + H+ [cytosol] + Pi [cytosol]
   Genes: ABCA1 Closed in the default model.

1501. MAR00388
   10,13,16,19-docosatetraenoic acid [extracellular] => 10,13,16,19-docosatetraenoic acid [cytosol]
   Genes: SLC27A6 or FABP3 or SLC27A1 or CD36 or SLC27A3 or FABP2 or FABP1 or FABP7 or FABP5 or SLC27A4 or FABP6 or FABP4 or FABP12 or FABP9

1502. MAR00391
   10,13,16,19-docosatetraenoic acid [cytosol] + ATP [cytosol] + H2O [cytosol] => 10,13,16,19-docosatetraenoic acid [extracellular] + ADP [cytosol] + H+ [cytosol] + Pi [cytosol]
   Genes: ABCA1 Closed in the default model.

1503. MAR00436
   10,13,16-docosatriynoic acid [extracellular] => 10,13,16-docosatriynoic acid [cytosol]
   Genes: SLC27A6 or FABP3 or SLC27A1 or CD36 or SLC27A3 or FABP2 or FABP1 or FABP7 or FABP5 or SLC27A4 or FABP6 or FABP4 or FABP12 or FABP9 Closed in the default model.

1504. MAR00439
   10,13,16-docosatriynoic acid [cytosol] + ATP [cytosol] + H2O [cytosol] => 10,13,16-docosatriynoic acid [extracellular] + ADP [cytosol] + H+ [cytosol] + Pi [cytosol]
   Genes: ABCA1

1505. MAR00392
   12,15,18,21-tetracosatetraenoic acid [extracellular] => 12,15,18,21-tetracosatetraenoic acid [cytosol]
   Genes: SLC27A6 or FABP3 or SLC27A1 or CD36 or SLC27A3 or FABP2 or FABP1 or FABP7 or FABP5 or SLC27A4 or FABP6 or FABP4 or FABP12 or FABP9 Closed in the default model.

1506. MAR00395
   12,15,18,21-tetracosatetraenoic acid [cytosol] + ATP [cytosol] + H2O [cytosol] => 12,15,18,21-tetracosatetraenoic acid [extracellular] + ADP [cytosol] + H+ [cytosol] + Pi [cytosol]
   Genes: ABCA1

1507. MAR00384
   13,16,19-docosatrienoic acid [extracellular] => 13,16,19-docosatrienoic acid [cytosol]
   Genes: SLC27A6 or FABP3 or SLC27A1 or CD36 or SLC27A3 or FABP2 or FABP1 or FABP7 or FABP5 or SLC27A4 or FABP6 or FABP4 or FABP12 or FABP9 Closed in the default model.

1508. MAR00387
   13,16,19-docosatrienoic acid [cytosol] + ATP [cytosol] + H2O [cytosol] => 13,16,19-docosatrienoic acid [extracellular] + ADP [cytosol] + H+ [cytosol] + Pi [cytosol]
   Genes: ABCA1

1509. MAR00232
   7-palmitoleic acid [extracellular] => 7-palmitoleic acid [cytosol]
   Genes: SLC27A6 or FABP3 or SLC27A1 or CD36 or SLC27A3 or FABP2 or FABP1 or FABP7 or FABP5 or SLC27A4 or FABP6 or FABP4 or FABP12 or FABP9 Closed in the default model.

1510. MAR00235
   7-palmitoleic acid [cytosol] + ATP [cytosol] + H2O [cytosol] => 7-palmitoleic acid [extracellular] + ADP [cytosol] + H+ [cytosol] + Pi [cytosol]
   Genes: ABCA1 Closed in the default model.

1511. MAR00300
   8,11-eicosadienoic acid [extracellular] => 8,11-eicosadienoic acid [cytosol]
   Genes: SLC27A6 or FABP3 or SLC27A1 or CD36 or SLC27A3 or FABP2 or FABP1 or FABP7 or FABP5 or SLC27A4 or FABP6 or FABP4 or FABP12 or FABP9 Closed in the default model.

1512. MAR00303
   8,11-eicosadienoic acid [cytosol] + ATP [cytosol] + H2O [cytosol] => 8,11-eicosadienoic acid [extracellular] + ADP [cytosol] + H+ [cytosol] + Pi [cytosol]
   Genes: ABCA1 Closed in the default model.

1513. MAR00296
   9-eicosenoic acid [extracellular] => 9-eicosenoic acid [cytosol]
   Genes: SLC27A6 or FABP3 or SLC27A1 or CD36 or SLC27A3 or FABP2 or FABP1 or FABP7 or FABP5 or SLC27A4 or FABP6 or FABP4 or FABP12 or FABP9

1514. MAR00299
   9-eicosenoic acid [cytosol] + ATP [cytosol] + H2O [cytosol] => 9-eicosenoic acid [extracellular] + ADP [cytosol] + H+ [cytosol] + Pi [cytosol]
   Genes: ABCA1 Closed in the default model.

1515. MAR00244
   9-heptadecylenic acid [extracellular] => 9-heptadecylenic acid [cytosol]
   Genes: SLC27A6 or FABP3 or SLC27A1 or CD36 or SLC27A3 or FABP2 or FABP1 or FABP7 or FABP5 or SLC27A4 or FABP6 or FABP4 or FABP12 or FABP9

1516. MAR00247
   9-heptadecylenic acid [cytosol] + ATP [cytosol] + H2O [cytosol] => 9-heptadecylenic acid [extracellular] + ADP [cytosol] + H+ [cytosol] + Pi [cytosol]
   Genes: ABCA1 Closed in the default model.

1517. MAR00412
   adrenic acid [extracellular] => adrenic acid [cytosol]
   Genes: SLC27A6 or FABP3 or SLC27A1 or CD36 or SLC27A3 or FABP2 or FABP1 or FABP7 or FABP5 or SLC27A4 or FABP6 or FABP4 or FABP12 or FABP9

1518. MAR00415
   adrenic acid [cytosol] + ATP [cytosol] + H2O [cytosol] => ADP [cytosol] + adrenic acid [extracellular] + H+ [cytosol] + Pi [cytosol]
   Genes: ABCA1 Closed in the default model.

1519. MAR08944, EC 6.2.1.-
   adrenic acid [extracellular] + Na+ [extracellular] => adrenic acid [cytosol] + Na+ [cytosol]
   Genes: SLC27A6 or SLC27A1 or SLC27A3 or SLC27A4 Closed in the default model.

1520. MAR00312
   behenic acid [extracellular] => behenic acid [cytosol]
   Genes: SLC27A6 or FABP3 or SLC27A1 or CD36 or SLC27A3 or FABP2 or FABP1 or FABP7 or FABP5 or SLC27A4 or FABP6 or FABP4 or FABP12 or FABP9

1521. MAR00317
   ATP [cytosol] + behenic acid [cytosol] + H2O [cytosol] => ADP [cytosol] + behenic acid [extracellular] + H+ [cytosol] + Pi [cytosol]
   Genes: ABCA1 Closed in the default model.

1522. MAR00340
   cerotic acid [extracellular] => cerotic acid [cytosol]
   Genes: SLC27A6 or FABP3 or SLC27A1 or CD36 or SLC27A3 or FABP2 or FABP1 or FABP7 or FABP5 or SLC27A4 or FABP6 or FABP4 or FABP12 or FABP9

1523. MAR00343
   ATP [cytosol] + cerotic acid [cytosol] + H2O [cytosol] => ADP [cytosol] + cerotic acid [extracellular] + H+ [cytosol] + Pi [cytosol]
   Genes: ABCA1 Closed in the default model.

1524. MAR00322
   cis-cetoleic acid [extracellular] => cis-cetoleic acid [cytosol]
   Genes: SLC27A6 or FABP3 or SLC27A1 or CD36 or SLC27A3 or FABP2 or FABP1 or FABP7 or FABP5 or SLC27A4 or FABP6 or FABP4 or FABP12 or FABP9 Closed in the default model.

1525. MAR00325
   ATP [cytosol] + cis-cetoleic acid [cytosol] + H2O [cytosol] => ADP [cytosol] + cis-cetoleic acid [extracellular] + H+ [cytosol] + Pi [cytosol]
   Genes: ABCA1

1526. MAR00318
   cis-erucic acid [extracellular] => cis-erucic acid [cytosol]
   Genes: SLC27A6 or FABP3 or SLC27A1 or CD36 or SLC27A3 or FABP2 or FABP1 or FABP7 or FABP5 or SLC27A4 or FABP6 or FABP4 or FABP12 or FABP9

1527. MAR00321
   ATP [cytosol] + cis-erucic acid [cytosol] + H2O [cytosol] => ADP [cytosol] + cis-erucic acid [extracellular] + H+ [cytosol] + Pi [cytosol]
   Genes: ABCA1 Closed in the default model.

1528. MAR00292
   cis-gondoic acid [extracellular] => cis-gondoic acid [cytosol]
   Genes: SLC27A6 or FABP3 or SLC27A1 or CD36 or SLC27A3 or FABP2 or FABP1 or FABP7 or FABP5 or SLC27A4 or FABP6 or FABP4 or FABP12 or FABP9

1529. MAR00295
   ATP [cytosol] + cis-gondoic acid [cytosol] + H2O [cytosol] => ADP [cytosol] + cis-gondoic acid [extracellular] + H+ [cytosol] + Pi [cytosol]
   Genes: ABCA1 Closed in the default model.

1530. Transport of 11-Cis-Eicosenoate, Active
   ATP [cytosol] + cis-gondoic acid [extracellular] + H2O [cytosol] => ADP [cytosol] + cis-gondoic acid [cytosol] + H+ [cytosol] + Pi [cytosol]
   Genes: SLC27A5 or SLC27A6 or SLC27A1 or SLC27A2 or SLC27A3 or SLC27A4
   Evidence: PMID 16868315, 17901542, 16357361, 17495600 Closed in the default model.

1531. MAR00258
   cis-vaccenic acid [extracellular] => cis-vaccenic acid [cytosol]
   Genes: SLC27A6 or FABP3 or SLC27A1 or CD36 or SLC27A3 or FABP2 or FABP1 or FABP7 or FABP5 or SLC27A4 or FABP6 or FABP4 or FABP12 or FABP9 Closed in the default model.

1532. MAR00261
   ATP [cytosol] + cis-vaccenic acid [cytosol] + H2O [cytosol] => ADP [cytosol] + cis-vaccenic acid [extracellular] + H+ [cytosol] + Pi [cytosol]
   Genes: ABCA1

1533. MAR00376
   DHA [extracellular] => DHA [cytosol]
   Genes: SLC27A6 or FABP3 or SLC27A1 or CD36 or SLC27A3 or FABP2 or FABP1 or FABP7 or FABP5 or SLC27A4 or FABP6 or FABP4 or FABP12 or FABP9 Closed in the default model.

1534. MAR00379
   ATP [cytosol] + DHA [cytosol] + H2O [cytosol] => ADP [cytosol] + DHA [extracellular] + H+ [cytosol] + Pi [cytosol]
   Genes: ABCA1

1535. MAR08945, EC 6.2.1.-
   DHA [extracellular] + Na+ [extracellular] => DHA [cytosol] + Na+ [cytosol]
   Genes: SLC27A6 or SLC27A1 or SLC27A3 or SLC27A4 Closed in the default model.

1536. MAR00364
   DPA [extracellular] => DPA [cytosol]
   Genes: SLC27A6 or FABP3 or SLC27A1 or CD36 or SLC27A3 or FABP2 or FABP1 or FABP7 or FABP5 or SLC27A4 or FABP6 or FABP4 or FABP12 or FABP9

1537. MAR00367
   ATP [cytosol] + DPA [cytosol] + H2O [cytosol] => ADP [cytosol] + DPA [extracellular] + H+ [cytosol] + Pi [cytosol]
   Genes: ABCA1 Closed in the default model.

1538. MAR00282
   eicosanoate [extracellular] => eicosanoate [cytosol]
   Genes: SLC27A6 or FABP3 or SLC27A1 or CD36 or SLC27A3 or FABP2 or FABP1 or FABP7 or FABP5 or SLC27A4 or FABP6 or FABP4 or FABP12 or FABP9 Closed in the default model.

1539. MAR00287
   ATP [cytosol] + eicosanoate [cytosol] + H2O [cytosol] => ADP [cytosol] + eicosanoate [extracellular] + H+ [cytosol] + Pi [cytosol]
   Genes: ABCA1

1540. MAR08942, EC 6.2.1.-
   eicosanoate [extracellular] + Na+ [extracellular] => eicosanoate [cytosol] + Na+ [cytosol]
   Genes: SLC27A6 or SLC27A1 or SLC27A3 or SLC27A4 Closed in the default model.

1541. Uptake of Arachidate
   ATP [cytosol] + CoA [cytosol] + eicosanoate [extracellular] => AMP [cytosol] + eicosanoyl-CoA [cytosol] + PPi [cytosol]
   Evidence: PMID 10518211, 20086080, 12856180, 26635907 Closed in the default model.

1542. Fatty Acid Intracellular Transport
   eicosanoyl-CoA [cytosol] <=> eicosanoyl-CoA [peroxisome]

1543. MAR00266
   elaidate [extracellular] => elaidate [cytosol]
   Genes: SLC27A6 or FABP3 or SLC27A1 or CD36 or SLC27A3 or FABP2 or FABP1 or FABP7 or FABP5 or SLC27A4 or FABP6 or FABP4 or FABP12 or FABP9
   Evidence: PMID 12856180, 12883891, 11023036, 1554704, 18021224, 4553030, 793184, 8725559, 8781017, 12739169 Closed in the default model.

1544. MAR00269
   ATP [cytosol] + elaidate [cytosol] + H2O [cytosol] => ADP [cytosol] + elaidate [extracellular] + H+ [cytosol] + Pi [cytosol]
   Genes: ABCA1
   Evidence: PMID 16858612

1545. MAR00360
   EPA [extracellular] => EPA [cytosol]
   Genes: SLC27A6 or FABP3 or SLC27A1 or CD36 or SLC27A3 or FABP2 or FABP1 or FABP7 or FABP5 or SLC27A4 or FABP6 or FABP4 or FABP12 or FABP9

1546. MAR00363
   ATP [cytosol] + EPA [cytosol] + H2O [cytosol] => ADP [cytosol] + EPA [extracellular] + H+ [cytosol] + Pi [cytosol]
   Genes: ABCA1 Closed in the default model.

1547. MAR02575
   EPA [cytosol] <=> EPA [peroxisome]

1548. MAR02564
   EPA [cytosol] <=> EPA [nucleus]

1549. MAR02585, EC 1.14.99.1
   EPA + H+ + NADPH + O2 => (18R)-HEPE + H2O + NADP+  (cytosol)
   Genes: PTGS2 or PTGS1

1550. Transport (ATP-Dependent) into Extracellular Space, EC 3.6.3.44
   (18R)-HEPE [cytosol] + ATP [cytosol] + H2O [cytosol] => ADP [cytosol] + H+ [cytosol] + Pi [cytosol] + (18R)-HEPE [extracellular]
   Genes: ABCC1 or ABCC4
   Evidence: PMID 18353444, 23945567

1551. MAR02569
   EPA [cytosol] <=> EPA [endoplasmic reticulum]

1552. MAR00308
   henicosanoic acid [extracellular] => henicosanoic acid [cytosol]
   Genes: SLC27A6 or FABP3 or SLC27A1 or CD36 or SLC27A3 or FABP2 or FABP1 or FABP7 or FABP5 or SLC27A4 or FABP6 or FABP4 or FABP12 or FABP9

1553. MAR00311
   ATP [cytosol] + H2O [cytosol] + henicosanoic acid [cytosol] => ADP [cytosol] + H+ [cytosol] + henicosanoic acid [extracellular] + Pi [cytosol]
   Genes: ABCA1 Closed in the default model.

1554. MAR00187
   lauric acid [extracellular] => lauric acid [cytosol]
   Genes: SLC27A6 or FABP3 or SLC27A1 or CD36 or SLC27A3 or FABP2 or FABP1 or FABP7 or FABP5 or SLC27A4 or FABP6 or FABP4 or FABP12 or FABP9
   Evidence: PMID 12856180, 12883891, 11023036, 1554704, 18021224, 4553030, 793184, 8725559, 8781017, 12739169 Closed in the default model.

1555. MAR00190
   ATP [cytosol] + H2O [cytosol] + lauric acid [cytosol] => ADP [cytosol] + H+ [cytosol] + lauric acid [extracellular] + Pi [cytosol]
   Genes: CA12 or CA2 or CA9 or CA14 or CA6 or CA1 or NAE1 or CA3 or ABCA1 or AP1G1 or CA4 or CA7 or CA5B or CA5A or CA8 or CA13
   Evidence: PMID 16858612

1556. MAR00330
   lignocerate [extracellular] => lignocerate [cytosol]
   Genes: SLC27A6 or FABP3 or SLC27A1 or CD36 or SLC27A3 or FABP2 or FABP1 or FABP7 or FABP5 or SLC27A4 or FABP6 or FABP4 or FABP12 or FABP9
   Evidence: PMID 12856180, 12883891, 11023036, 1554704, 18021224, 4553030, 793184, 8725559, 8781017, 12739169 Closed in the default model.

1557. MAR00335
   ATP [cytosol] + H2O [cytosol] + lignocerate [cytosol] => ADP [cytosol] + H+ [cytosol] + lignocerate [extracellular] + Pi [cytosol]
   Genes: ABCA1
   Evidence: PMID 16858612 Closed in the default model.

1558. MAR08946, EC 6.2.1.-
   lignocerate [extracellular] + Na+ [extracellular] => lignocerate [cytosol] + Na+ [cytosol]
   Genes: SLC27A6 or SLC27A1 or SLC27A3 or SLC27A4 Closed in the default model.

1559. Lignocerate Transport by FATP
   ATP [cytosol] + CoA [cytosol] + lignocerate [extracellular] => AMP [cytosol] + PPi [cytosol] + tetracosanoyl-CoA [cytosol]
   Genes: SLC27A1 or SLC27A2

1560. MAR03019
   tetracosanoyl-CoA [cytosol] => tetracosanoyl-CoA [peroxisome]
   Genes: ABCD1 Closed in the default model.

1561. Transport of Lignocericyl Coenzyme A from Cytosol to Peroxisome.
   ATP [cytosol] + H2O [cytosol] + tetracosanoyl-CoA [cytosol] => ADP [cytosol] + H+ [cytosol] + Pi [cytosol] + tetracosanoyl-CoA [peroxisome]
   Genes: ABCD1 and ABCD2
   Evidence: PMID 17039367, 11248239, 18854420

1562. MAR00396
   linoleate [extracellular] => linoleate [cytosol]
   Genes: SLC27A6 or FABP3 or SLC27A1 or CD36 or SLC27A3 or FABP2 or FABP1 or FABP7 or FABP5 or SLC27A4 or FABP6 or FABP4 or FABP12 or FABP9
   Evidence: PMID 12883891, 12856180, 11023036, 1554704, 18021224, 4553030, 793184, 8725559, 8781017, 12739169 Closed in the default model.

1563. MAR00399
   ATP [cytosol] + H2O [cytosol] + linoleate [cytosol] => ADP [cytosol] + H+ [cytosol] + linoleate [extracellular] + Pi [cytosol]
   Genes: ABCA1
   Evidence: PMID 16858612 Closed in the default model.

1564. Uptake of Linoleic Acid
   ATP [cytosol] + CoA [cytosol] + linoleate [extracellular] => AMP [cytosol] + linoleoyl-CoA [cytosol] + PPi [cytosol]
   Genes: SLC27A4
   Evidence: PMID 10518211, 20086080, 12856180, 26635907

1565. MAR03013
   ATP [cytosol] + H2O [cytosol] + linoleoyl-CoA [cytosol] => ADP [cytosol] + H+ [cytosol] + linoleoyl-CoA [peroxisome] + Pi [cytosol]
   Genes: IDH3G or PDZD4 or ABCD1 or SLC6A8 or PNCK or DUSP9 or SSR4 or SRPK3 or BCAP31 or PLXNB3 or L1CAM
   Evidence: PMID 18619829

1566. Transport Reaction, EC 2.3.1.15
   linoleoyl-CoA [cytosol] <=> linoleoyl-CoA [endoplasmic reticulum]
   Evidence: PMID 17466261

1567. MAR00236
   margaric acid [extracellular] => margaric acid [cytosol]
   Genes: SLC27A6 or FABP3 or SLC27A1 or CD36 or SLC27A3 or FABP2 or FABP1 or FABP7 or FABP5 or SLC27A4 or FABP6 or FABP4 or FABP12 or FABP9

1568. MAR00239
   ATP [cytosol] + H2O [cytosol] + margaric acid [cytosol] => ADP [cytosol] + H+ [cytosol] + margaric acid [extracellular] + Pi [cytosol]
   Genes: ABCA1 Closed in the default model.

1569. MAR00304
   mead acid [extracellular] => mead acid [cytosol]
   Genes: SLC27A6 or FABP3 or SLC27A1 or CD36 or SLC27A3 or FABP2 or FABP1 or FABP7 or FABP5 or SLC27A4 or FABP6 or FABP4 or FABP12 or FABP9

1570. MAR00307
   ATP [cytosol] + H2O [cytosol] + mead acid [cytosol] => ADP [cytosol] + H+ [cytosol] + mead acid [extracellular] + Pi [cytosol]
   Genes: ABCA1 Closed in the default model.

1571. MAR00195
   myristic acid [extracellular] => myristic acid [cytosol]
   Genes: SLC27A6 or FABP3 or SLC27A1 or CD36 or SLC27A3 or FABP2 or FABP1 or FABP7 or FABP5 or SLC27A4 or FABP6 or FABP4 or FABP12 or FABP9
   Evidence: PMID 12856180, 12883891, 11023036, 1554704, 18021224, 4553030, 793184, 8725559, 8781017, 12739169 Closed in the default model.

1572. MAR00198
   ATP [cytosol] + H2O [cytosol] + myristic acid [cytosol] => ADP [cytosol] + H+ [cytosol] + myristic acid [extracellular] + Pi [cytosol]
   Genes: ABCA1
   Evidence: PMID 16858612

1573. Uptake of Hexadecanoate
   ATP [cytosol] + CoA [cytosol] + myristic acid [extracellular] => AMP [cytosol] + myristoyl-CoA [cytosol] + PPi [cytosol]
   Evidence: PMID 10518211, 20086080, 12856180, 26635907 Closed in the default model.

1574. MAR00017
   SMCFA-blood-pool => 0.125 butyrate + 0.125 decanoic acid + 0.125 heptylic acid + 0.125 hexanoic acid + 0.125 nonanoic acid + 0.125 octanoic acid + 0.125 undecylic acid + 0.125 valeric acid  (extracellular) Closed in the default model.

1575. MAR00179
   decanoic acid [extracellular] <=> decanoic acid [cytosol]
   Genes: SLC27A6 or FABP3 or SLC27A1 or CD36 or SLC27A3 or FABP2 or FABP1 or FABP7 or FABP5 or SLC27A4 or FABP6 or FABP4 or FABP12 or FABP9
   Evidence: PMID 12856180, 12883891, 11023036, 1554704, 18021224, 4553030, 793184, 8725559, 8781017, 12739169

1576. ATP-Binding Cassette (ABC) Tcdb:3.A.1.211.1, EC 1.3.1.27
   ATP [cytosol] + decanoic acid [cytosol] + H2O [cytosol] => ADP [cytosol] + decanoic acid [extracellular] + H+ [cytosol] + Pi [cytosol]
   Genes: ABCA1
   Evidence: PMID 16858612 Closed in the default model.

1577. MAR00170
   heptylic acid [extracellular] => heptylic acid [cytosol]
   Genes: SLC27A6 or FABP3 or SLC27A1 or CD36 or SLC27A3 or FABP2 or FABP1 or FABP7 or FABP5 or SLC27A4 or FABP6 or FABP4 or FABP12 or FABP9 Closed in the default model.

1578. MAR00167
   hexanoic acid [extracellular] <=> hexanoic acid [cytosol]
   Genes: SLC27A6 or FABP3 or SLC27A1 or CD36 or SLC27A3 or FABP2 or FABP1 or FABP7 or FABP5 or SLC27A4 or FABP6 or FABP4 or FABP12 or FABP9

1579. MAR00176
   nonanoic acid [extracellular] <=> nonanoic acid [cytosol]
   Genes: SLC27A6 or FABP3 or SLC27A1 or CD36 or SLC27A3 or FABP2 or FABP1 or FABP7 or FABP5 or SLC27A4 or FABP6 or FABP4 or FABP12 or FABP9

1580. MAR00173
   octanoic acid [extracellular] <=> octanoic acid [cytosol]
   Genes: SLC27A6 or FABP3 or SLC27A1 or CD36 or SLC27A3 or FABP2 or FABP1 or FABP7 or FABP5 or SLC27A4 or FABP6 or FABP4 or FABP12 or FABP9

1581. MAR00183
   undecylic acid [extracellular] => undecylic acid [cytosol]
   Genes: SLC27A6 or FABP3 or SLC27A1 or CD36 or SLC27A3 or FABP2 or FABP1 or FABP7 or FABP5 or SLC27A4 or FABP6 or FABP4 or FABP12 or FABP9 Closed in the default model.

1582. MAR00164
   valeric acid [extracellular] <=> valeric acid [cytosol]
   Genes: SLC27A6 or FABP3 or SLC27A1 or CD36 or SLC27A3 or FABP2 or FABP1 or FABP7 or FABP5 or SLC27A4 or FABP6 or FABP4 or FABP12 or FABP9

1583. MAR00440
   phytanic acid [extracellular] => phytanic acid [cytosol]

1584. MAR03478
   phytanic acid [cytosol] => phytanic acid [peroxisome]

1585. MAR00470
   ATP [cytosol] + bile-PC pool [cytosol] + H2O [cytosol] => ADP [cytosol] + bile-PC pool [extracellular] + H+ [cytosol] + Pi [cytosol]
   Genes: ABCB4
   Evidence: PMID 12663868, 16622704, 17404808

1586. MAR00770
   glucosylceramide pool [cytosol] <=> glucosylceramide pool [extracellular]
   Genes: GLTP

1587. Endocytosis of Glucosylceramide
   ATP [Golgi apparatus] + glucosylceramide pool [extracellular] + H2O [Golgi apparatus] => ADP [Golgi apparatus] + glucosylceramide pool [Golgi apparatus] + H+ [Golgi apparatus] + Pi [Golgi apparatus] Closed in the default model.

1588. MAR08146
   glucosylceramide pool [cytosol] <=> glucosylceramide pool [Golgi apparatus]
   Genes: CERT1

1589. Vesicle Transport of Glucosylceramide from Golgi to Extracellular
   glucosylceramide pool [Golgi apparatus] => glucosylceramide pool [extracellular]

1590. Endocytosis of Glucosylceramide
   ATP [lysosome] + glucosylceramide pool [extracellular] + H2O [lysosome] => ADP [lysosome] + glucosylceramide pool [lysosome] + H+ [lysosome] + Pi [lysosome] Closed in the default model.

1591. MAR00769
   glucosylceramide pool [cytosol] <=> glucosylceramide pool [lysosome]

1592. MAR00782
   sphingosine-1-phosphate [cytosol] => sphingosine-1-phosphate [extracellular] Closed in the default model.

1593. MAR03858
   D-lactate [extracellular] + H+ [extracellular] => D-lactate [cytosol] + H+ [cytosol]
   Genes: SLC16A8 or SLC16A6 or SLC16A7 or SLC16A3 or SLC16A1 or SLC16A4 or SLC16A5

1594. MAR08513
   D-lactate [cytosol] + H+ [cytosol] <=> D-lactate [mitochondria] + H+ [mitochondria]
   Genes: SLC16A1

1595. MAR03959
   O2- [cytosol] => O2- [extracellular] Closed in the default model.

1596. MAR03964
   ATP + H2O => ADP + H+ + Pi  (cytosol) Closed in the default model.

1597. MAR04062
   pyridoxal [cytosol] <=> pyridoxal [extracellular]
   Evidence: PMID 14977409, 4469603

1598. MAR04063
   pyridoxal-phosphate [cytosol] <=> pyridoxal-phosphate [extracellular]
   Evidence: PMID 14977409

1599. MAR04249
   xanthurenate [cytosol] <=> xanthurenate [extracellular]
   Evidence: PMID 18124509, 6027578

1600. MAR04432
   methylimidazoleacetic acid [cytosol] <=> methylimidazoleacetic acid [extracellular]

1601. MAR04847
   adenine [cytosol] <=> adenine [extracellular]
   Genes: SLC29A2
   Evidence: PMID 12838422, 168203, 3728675, 8438778, 12006583, 14747464, 16595656, 17187757, 17279066, 6778226, 7479738, 7419607, 1260500

1602. MAR04848
   hypoxanthine [cytosol] <=> hypoxanthine [extracellular]
   Genes: SLC29A2
   Evidence: PMID 12838422, 168203, 3728675, 8438778, 12006583, 14747464, 16595656, 17187757, 17279066, 6778226, 7479738, 7419607, 1260500

1603. MAR04873
   NH3 [cytosol] => NH3 [extracellular]
   Genes: RHAG
   Evidence: PMID 3888072 Closed in the default model.

1604. MAR04882
   uracil [cytosol] <=> uracil [extracellular]
   Genes: SLC29A2
   Evidence: PMID 12838422, 168203, 3728675, 8438778, 12006583, 14747464, 16595656, 17187757, 17279066, 6778226, 7479738, 7419607, 1260500

1605. MAR04885
   H2O [cytosol] => H2O [extracellular]
   Genes: AQP6 or SLC5A1 or AQP8 or AQP10 or AQP5 or AQP7 or AQP3 or AQP2 or AQP4 or AQP1 or AQP7B
   Evidence: PMID 3888072, 4684694 Closed in the default model.

1606. MAR04896
   O2 [cytosol] <=> O2 [extracellular]

1607. MAR04910
   3 Na+ [extracellular] + Pi [extracellular] => 3 Na+ [cytosol] + Pi [cytosol]
   Genes: SLC17A2 or SLC17A3 or SLC17A1 or SLC34A1 or SLC17A4 or SLC34A2
   Evidence: PMID 12750889, 12759754, 12806205, 12811560 Closed in the default model.

1608. MAR04911
   3 Na+ [extracellular] + 2 Pi [extracellular] => 3 Na+ [cytosol] + 2 Pi [cytosol]
   Genes: SLC20A1 or SLC20A2

1609. MAR04912
   2 Na+ [extracellular] + Pi [extracellular] => 2 Na+ [cytosol] + Pi [cytosol]
   Genes: SLC20A1 or SLC20A2 or SLC34A3

1610. MAR04919
   CO2 [cytosol] <=> CO2 [extracellular]
   Evidence: PMID 3888072, 911815

1611. MAR04938
   3 Na+ [extracellular] + succinate [extracellular] => 3 Na+ [cytosol] + succinate [cytosol]
   Genes: SLC13A3
   Evidence: PMID 12739168, 12915942 Closed in the default model.

1612. MAR04939
   2 Na+ [extracellular] + succinate [extracellular] => 2 Na+ [cytosol] + succinate [cytosol]
   Genes: SLC13A2 Closed in the default model.

1613. MAR04947
   UTP [cytosol] => UTP [extracellular]
   Evidence: PMID 179827, 9305892 Closed in the default model.

1614. MAR04948
   acetaldehyde [cytosol] <=> acetaldehyde [extracellular]

1615. MAR04949
   urea [cytosol] <=> urea [extracellular]
   Genes: AQP9 or SLC14A2 or SLC14A1
   Evidence: PMID 10505683, 10747366, 11546670, 12571750, 12856182, 8514890, 9124577

1616. MAR04969
   nicotinamide [cytosol] <=> nicotinamide [extracellular]
   Evidence: PMID 17928533

1617. MAR04980
   thymine [cytosol] <=> thymine [extracellular]
   Genes: SLC29A2
   Evidence: PMID 12838422, 168203, 3728675, 8438778, 12006583, 14747464, 16595656, 17187757, 17279066, 6778226, 7479738, 7419607, 1260500

1618. MAR04985
   guanine [cytosol] <=> guanine [extracellular]
   Genes: SLC29A2
   Evidence: PMID 12838422, 168203, 3728675, 8438778, 12006583, 14747464, 16595656, 17187757, 17279066, 6778226, 7479738, 7419607, 1260500

1619. MAR04990
   H2S [cytosol] <=> H2S [extracellular]

1620. MAR04993
   pyridoxine [cytosol] <=> pyridoxine [extracellular]
   Evidence: PMID 14977409

1621. MAR04994
   spermidine [cytosol] <=> spermidine [extracellular]
   Genes: SLC22A1
   Evidence: PMID 1526979

1622. MAR04996
   glucosamine [extracellular] => glucosamine [cytosol]
   Genes: SLC2A1 or SLC2A2 or SLC2A4
   Evidence: PMID 12750891

1623. MAR05000
   ethanol [cytosol] <=> ethanol [extracellular]

1624. MAR05002
   ribitol [cytosol] <=> ribitol [extracellular]
   Evidence: PMID 15234337

1625. MAR05005
   bilirubin [extracellular] + Na+ [extracellular] => bilirubin [cytosol] + Na+ [cytosol]
   Genes: CP
   Evidence: PMID 11023036, 1554704, 18021224, 4553030, 8725559 Closed in the default model.

1626. MAR05009
   NO [cytosol] <=> NO [extracellular]

1627. MAR05010
   pyridoxamine [cytosol] <=> pyridoxamine [extracellular]
   Evidence: PMID 14977409

1628. MAR05011
   methylglyoxal [cytosol] <=> methylglyoxal [extracellular]

1629. MAR05020
   D-3-amino-isobutanoate [cytosol] => D-3-amino-isobutanoate [extracellular]

1630. MAR05023
   NH4+ [cytosol] => NH4+ [extracellular]
   Genes: RHAG Closed in the default model.

1631. MAR05198
   albumin [cytosol] => albumin [extracellular]
   Evidence: PMID 15843442, 2396980, 3578517, 9160046 Closed in the default model.

1632. MAR05197
   albumin [extracellular] => albumin [lysosome]
   Evidence: PMID 15843442, 2396980, 3578517, 9160046 Closed in the default model.

1633. MAR05200
   antichymotrypsin [cytosol] => antichymotrypsin [extracellular] Closed in the default model.

1634. MAR05199
   antichymotrypsin [extracellular] => antichymotrypsin [lysosome] Closed in the default model.

1635. MAR05202
   antitrypsin [cytosol] <=> antitrypsin [extracellular]
   Evidence: PMID 12023832, 15843442, 2396980, 3578517, 7544533, 9160046

1636. MAR05201
   antitrypsin [extracellular] => antitrypsin [lysosome]
   Evidence: PMID 12023832, 15843442, 2396980, 3578517, 7544533, 9160046 Closed in the default model.

1637. MAR05206
   apoA1 [cytosol] => apoA1 [extracellular]
   Evidence: PMID 15976321, 16680030 Closed in the default model.

1638. MAR05204
   apoA1 [extracellular] => apoA1 [lysosome]
   Evidence: PMID 12006608 Closed in the default model.

1639. MAR05213
   fibrinogen [cytosol] => fibrinogen [extracellular]
   Evidence: PMID 10766195, 11460506, 18676163, 2695254 Closed in the default model.

1640. MAR05212
   fibrinogen [extracellular] => fibrinogen [lysosome]
   Evidence: PMID 10766195, 11460506, 18676163, 2695254 Closed in the default model.

1641. MAR05215
   haptoglobin [cytosol] => haptoglobin [extracellular] Closed in the default model.

1642. MAR05214
   haptoglobin [extracellular] => haptoglobin [lysosome] Closed in the default model.

1643. MAR05216
   plasminogen [cytosol] => plasminogen [extracellular] Closed in the default model.

1644. MAR05217
   plasminogen [extracellular] => plasminogen [lysosome] Closed in the default model.

1645. MAR05219
   prothrombin [cytosol] => prothrombin [extracellular] Closed in the default model.

1646. MAR05218
   prothrombin [extracellular] => prothrombin [lysosome] Closed in the default model.

1647. MAR05221
   MAM00186c [cytosol] <=> MAM00186s [extracellular]

1648. MAR05220
   MAM00186s [extracellular] => MAM00186l [lysosome] Closed in the default model.

1649. MAR05231
   LPL [cytosol] => LPL [extracellular] Closed in the default model.

1650. MAR05232
   HDL remnant [extracellular] => HDL remnant [lysosome] Closed in the default model.

1651. MAR05236
   HDL [endoplasmic reticulum] => HDL [extracellular] Closed in the default model.

1652. MAR05237
   LDL remnant [extracellular] => LDL remnant [lysosome]

1653. MAR05240
   LDL [endoplasmic reticulum] => LDL [extracellular] Closed in the default model.

1654. MAR05246
   chylomicron remnant [extracellular] => chylomicron remnant [lysosome]
   Genes: LDLR

1655. MAR05295, EC 3.6.3.9
   ATP [cytosol] + H2O [cytosol] + K+ [extracellular] + Na+ [cytosol] => ADP [cytosol] + H+ [cytosol] + K+ [cytosol] + Na+ [extracellular] + Pi [cytosol]
   Genes: (ATP1B4 and FXYD2 and ATP1A1) or (ATP1A2 and ATP1B2 and FXYD2) or (ATP1A2 and ATP1B3 and FXYD2) or (ATP1B4 and ATP1A3 and FXYD2) or (ATP1A3 and FXYD2 and ATP1B1) or (ATP1A3 and ATP1B2 and FXYD2) or (ATP1B3 and ATP1A3 and FXYD2) or (ATP1B4 and ATP1A4 and FXYD2) or (ATP1A4 and FXYD2 and ATP1B1) or (ATP1B2 and ATP1A4 and FXYD2) or (ATP1B3 and ATP1A4 and FXYD2) or (FXYD2 and ATP1B1 and ATP1A1) or (ATP1B2 and FXYD2 and ATP1A1) or (ATP1B3 and FXYD2 and ATP1A1) or (ATP1A2 and ATP1B4 and FXYD2) or (ATP1A2 and FXYD2 and ATP1B1)
   Evidence: PMID 2835623, 6258180

1656. MAR05296
   methanol [cytosol] <=> methanol [extracellular]

1657. MAR05303
   ATP [cytosol] <=> ATP [extracellular]
   Evidence: PMID 10913128, 11147574, 11557556, 12269403, 14613890, 15210701, 15958381, 17124168, 179827, 18697206, 3031070, 3244197, 9305892

1658. MAR05413
   H+ [extracellular] + Pi [extracellular] => H+ [cytosol] + Pi [cytosol]
   Genes: SLC20A1 or SLC20A2

1659. MAR05429
   ATP [cytosol] + H2O [cytosol] + 2 K+ [extracellular] + 3 Na+ [cytosol] => ADP [cytosol] + H+ [cytosol] + 2 K+ [cytosol] + 3 Na+ [extracellular] + Pi [cytosol]
   Genes: (ATP1B4 and FXYD2 and ATP1A1) or (ATP1A2 and ATP1B2 and FXYD2) or (ATP1A2 and ATP1B3 and FXYD2) or (ATP1B4 and ATP1A3 and FXYD2) or (ATP1A3 and FXYD2 and ATP1B1) or (ATP1A3 and ATP1B2 and FXYD2) or (ATP1B3 and ATP1A3 and FXYD2) or (ATP1B4 and ATP1A4 and FXYD2) or (ATP1A4 and FXYD2 and ATP1B1) or (ATP1B2 and ATP1A4 and FXYD2) or (ATP1B3 and ATP1A4 and FXYD2) or (FXYD2 and ATP1B1 and ATP1A1) or (ATP1B2 and FXYD2 and ATP1A1) or (ATP1B3 and FXYD2 and ATP1A1) or (ATP1A2 and ATP1B4 and FXYD2) or (ATP1A2 and FXYD2 and ATP1B1)

1660. MAR05430
   H+ [cytosol] + Na+ [extracellular] => H+ [extracellular] + Na+ [cytosol]
   Genes: SLC9A3 or SLC9A1 or SLC9A2 or SLC9A5 or SLC9A4 or SLC9A9 Closed in the default model.

1661. MAR05433
   K+ [cytosol] => K+ [extracellular]
   Genes: (ABCC8 and KCNJ8) or (ABCC9 and KCNJ8) or (ABCC8 and KCNJ11) or (ABCC9 and KCNJ11) Closed in the default model.

1662. MAR05435
   2 Na+ [extracellular] + taurolithocholate [extracellular] => 2 Na+ [cytosol] + taurolithocholate [cytosol]
   Genes: SLC10A1 or SLC10A2
   Evidence: PMID 11076396, 11819755, 17404808, 6384004 Closed in the default model.

1663. MAR05436
   glycolithocholate [extracellular] + 2 Na+ [extracellular] => glycolithocholate [cytosol] + 2 Na+ [cytosol]
   Genes: SLC10A1 or SLC10A2
   Evidence: PMID 11076396, 11819755, 17404808, 6384004

1664. MAR05437
   2 Na+ [extracellular] + tauroursodeoxycholate [extracellular] => 2 Na+ [cytosol] + tauroursodeoxycholate [cytosol]
   Genes: SLC10A1 or SLC10A2
   Evidence: PMID 11076396, 11819755, 17404808, 6384004 Closed in the default model.

1665. MAR05438
   glycoursodeoxycholate [extracellular] + 2 Na+ [extracellular] => glycoursodeoxycholate [cytosol] + 2 Na+ [cytosol]
   Genes: SLC10A1 or SLC10A2
   Evidence: PMID 11076396, 11819755, 17404808, 6384004 Closed in the default model.

1666. MAR05440
   bilirubin [extracellular] => bilirubin [cytosol]
   Evidence: PMID 12883891, 12856180, 11023036, 1554704, 18021224, 4553030, 793184, 8725559, 8781017, 12739169 Closed in the default model.

1667. MAR05993
   citrate [extracellular] + H+ [extracellular] => citrate [cytosol] + H+ [cytosol] Closed in the default model.

1668. MAR05994
   citrate [extracellular] + Na+ [extracellular] => citrate [cytosol] + Na+ [cytosol]
   Genes: SLC13A2 or SLC13A5

1669. MAR05995
   citrate [extracellular] + 2 Na+ [extracellular] => citrate [cytosol] + 2 Na+ [cytosol]
   Genes: SLC13A2 Closed in the default model.

1670. MAR05996
   citrate [extracellular] + 3 Na+ [extracellular] => citrate [cytosol] + 3 Na+ [cytosol]
   Genes: SLC7A6 or SLC13A3
   Evidence: PMID 12739168, 12915942 Closed in the default model.

1671. MAR05997
   citrate [extracellular] + 4 Na+ [extracellular] => citrate [cytosol] + 4 Na+ [cytosol]
   Genes: SLC13A5
   Evidence: PMID 12915942 Closed in the default model.

1672. MAR06057
   Na+ [extracellular] + Pi [extracellular] => Na+ [cytosol] + Pi [cytosol]
   Genes: SLC17A1
   Evidence: PMID 12811560 Closed in the default model.

1673. MAR06247
   prostaglandin F2alpha [extracellular] => prostaglandin F2alpha [cytosol]
   Genes: SLC22A2 or SLC22A3 or SLCO2A1 or SLC22A1
   Evidence: PMID 12883891, 12856180, 11023036, 1554704, 18021224, 4553030, 793184, 8725559, 8781017, 12739169 Closed in the default model.

1674. MAR06252
   20-hydroxy-arachidonate [cytosol] => 20-hydroxy-arachidonate [extracellular]
   Evidence: PMID 12883891, 12856180, 11023036, 1554704, 18021224, 4553030, 793184, 8725559, 8781017, 12739169 Closed in the default model.

1675. MAR06266
   prostaglandin D2 [extracellular] => prostaglandin D2 [cytosol]
   Genes: SLCO2A1
   Evidence: PMID 12883891, 12856180, 11023036, 1554704, 18021224, 4553030, 793184, 8725559, 8781017, 12739169 Closed in the default model.

1676. MAR06406
   ATP [cytosol] + H2O [cytosol] + lipoic acid [extracellular] + 2 Na+ [extracellular] => ADP [cytosol] + H+ [cytosol] + lipoic acid [cytosol] + 2 Na+ [cytosol] + Pi [cytosol]
   Genes: SLC5A6
   Evidence: PMID 16415531

1677. MAR06424
   alpha-tocotrienol [cytosol] <=> alpha-tocotrienol [extracellular]

1678. MAR06439
   gamma-tocotrienol [extracellular] => gamma-tocotrienol [cytosol]

1679. MAR06440
   gamma-tocotrienol [cytosol] => gamma-tocotrienol [endoplasmic reticulum] Closed in the default model.

Subsystem: Transport reactions